Fatty acid metabolism - Panthera pardus (leopard) (part 2 of 2)
KEGG pathway ppad01212
Organism: Panthera pardus (leopard) (Eukaryotes > Animals > Mammals > Carnivora)
The steps and any description are KEGG's general ones. This genome's genes are matched to them by orthology.

beta-Oxidation (module M00087, complete in this genome):
Step 25: Butanoyl-CoA <=> Crotonoyl-CoA. Butanoyl-CoA + FAD <=> FADH2 + Crotonoyl-CoA (R01175, EC 1.3.3.6, 1.3.8.1, 1.3.8.7). Catalysed by acyl-CoA oxidase: ACOX3, ACOX1; butyryl-CoA dehydrogenase: ACADS; acyl-CoA dehydrogenase: ACADM; short-chain 2-methylacyl-CoA dehydrogenase: ACADSB.
Step 26: Crotonoyl-CoA <=> (S)-3-Hydroxybutanoyl-CoA. (S)-3-Hydroxybutanoyl-CoA <=> Crotonoyl-CoA + H2O (R03026, EC 4.2.1.17). Catalysed by enoyl-CoA hydratase: ECHS1; enoyl-CoA hydratase / 3-hydroxyacyl-CoA dehydrogenase / 3,2-trans-enoyl-CoA isomerase: EHHADH; enoyl-CoA hydratase / long-chain 3-hydroxyacyl-CoA dehydrogenase: HADHA.
Step 27: (S)-3-Hydroxybutanoyl-CoA <=> Acetoacetyl-CoA. (S)-3-Hydroxybutanoyl-CoA + NAD+ <=> Acetoacetyl-CoA + NADH + H+ (R01975, EC 1.1.1.35). Catalysed by 3-hydroxyacyl-CoA dehydrogenase: HADH; enoyl-CoA hydratase / 3-hydroxyacyl-CoA dehydrogenase / 3,2-trans-enoyl-CoA isomerase: EHHADH.
Step 28: Acetoacetyl-CoA <=> Acetyl-CoA. 2 Acetyl-CoA <=> CoA + Acetoacetyl-CoA (R00238, EC 2.3.1.16, 2.3.1.9). Catalysed by acetyl-CoA C-acetyltransferase: ACAT2, ACAT1; acetyl-CoA acyltransferase 2: ACAA2; acetyl-CoA acyltransferase: HADHB; acetyl-CoA acyltransferase 1: ACAA1.

Fatty acid elongation in mitochondria (module M00085, complete in this genome):
Step 1: Acyl-CoA + Acetyl-CoA => 3-Oxoacyl-CoA. Acyl-CoA + Acetyl-CoA <=> CoA + 3-Oxoacyl-CoA (R00391, EC 2.3.1.16). Catalysed by acetyl-CoA acyltransferase 2: ACAA2; acetyl-CoA acyltransferase: HADHB.
Step 2: 3-Oxoacyl-CoA => (3S)-3-Hydroxyacyl-CoA. (3S)-3-Hydroxyacyl-CoA + NAD+ <=> 3-Oxoacyl-CoA + NADH + H+ (R01778, EC 1.1.1.211, 1.1.1.35). Catalysed by 3-hydroxyacyl-CoA dehydrogenase: HADH; enoyl-CoA hydratase / long-chain 3-hydroxyacyl-CoA dehydrogenase: HADHA.
Step 3: (3S)-3-Hydroxyacyl-CoA => trans-2,3-Dehydroacyl-CoA. (3S)-3-Hydroxyacyl-CoA <=> trans-2,3-Dehydroacyl-CoA + H2O (R02685, EC 4.2.1.17). Catalysed by enoyl-CoA hydratase: ECHS1; enoyl-CoA hydratase / long-chain 3-hydroxyacyl-CoA dehydrogenase: HADHA.
Step 4: trans-2,3-Dehydroacyl-CoA => Acyl-CoA. Acyl-CoA + NADP+ <=> trans-2,3-Dehydroacyl-CoA + NADPH + H+ (R07162, EC 1.3.1.38). Catalysed by mitochondrial enoyl-[acyl-carrier protein] reductase / trans-2-enoyl-CoA reductase: MECR.
Step 5: From the substrate of step 1: Butanoyl-CoA + Acetyl-CoA <=> 3-Oxohexanoyl-CoA. Reaction R01177 (ACAT2, ACAT1, ACAA2, HADHB, ACAA1), as in step 24 of module M00087.
Step 6: 3-Oxohexanoyl-CoA <=> (S)-Hydroxyhexanoyl-CoA. Reaction R04748 (HADH, EHHADH, HADHA), as in step 23 of module M00087.
Step 7: (S)-Hydroxyhexanoyl-CoA <=> trans-Hex-2-enoyl-CoA. Reaction R04749 (ECHS1, EHHADH, HADHA), as in step 22 of module M00087.
Step 8: trans-Hex-2-enoyl-CoA => Hexanoyl-CoA. trans-Hex-2-enoyl-CoA + NADPH + H+ <=> Hexanoyl-CoA + NADP+ (R06985, EC 1.3.1.38). Catalysed by mitochondrial enoyl-[acyl-carrier protein] reductase / trans-2-enoyl-CoA reductase: MECR.
Step 9: Hexanoyl-CoA + Acetyl-CoA <=> 3-Oxooctanoyl-CoA. Reaction R04747 (ACAA2, HADHB, ACAA1), as in step 20 of module M00087.
Step 10: 3-Oxooctanoyl-CoA <=> (S)-3-Hydroxyoctanoyl-CoA. Reaction R04745 (HADH, EHHADH, HADHA), as in step 19 of module M00087.
Step 11: (S)-3-Hydroxyoctanoyl-CoA <=> trans-Oct-2-enoyl-CoA. Reaction R04746 (ECHS1, EHHADH, HADHA), as in step 18 of module M00087.
Step 12: trans-Oct-2-enoyl-CoA => Octanoyl-CoA. Octanoyl-CoA + NADP+ <=> trans-Oct-2-enoyl-CoA + NADPH + H+ (R03776, EC 1.3.1.38). Catalysed by mitochondrial enoyl-[acyl-carrier protein] reductase / trans-2-enoyl-CoA reductase: MECR.
Step 13: Octanoyl-CoA + Acetyl-CoA <=> 3-Oxodecanoyl-CoA. Reaction R03778 (ACAA2, HADHB, ACAA1), as in step 16 of module M00087.
Step 14: 3-Oxodecanoyl-CoA <=> (S)-Hydroxydecanoyl-CoA. Reaction R04743 (HADH, EHHADH, HADHA), as in step 15 of module M00087.
Step 15: (S)-Hydroxydecanoyl-CoA <=> trans-Dec-2-enoyl-CoA. Reaction R04744 (ECHS1, EHHADH, HADHA), as in step 14 of module M00087.
Step 16: trans-Dec-2-enoyl-CoA => Decanoyl-CoA. Decanoyl-CoA + NADP+ <=> trans-Dec-2-enoyl-CoA + NADPH + H+ (R04753, EC 1.3.1.38). Catalysed by mitochondrial enoyl-[acyl-carrier protein] reductase / trans-2-enoyl-CoA reductase: MECR.
Step 17: Decanoyl-CoA + Acetyl-CoA <=> 3-Oxododecanoyl-CoA. Reaction R04742 (ACAA2, HADHB, ACAA1), as in step 12 of module M00087.
Step 18: 3-Oxododecanoyl-CoA <=> (S)-3-Hydroxydodecanoyl-CoA. Reaction R04741 (HADH, EHHADH, HADHA), as in step 11 of module M00087.
Step 19: (S)-3-Hydroxydodecanoyl-CoA <=> 2-trans-Dodecenoyl-CoA. Reaction R04170 (ECHS1, EHHADH, HADHA), as in step 10 of module M00087.
Step 20: 2-trans-Dodecenoyl-CoA => Lauroyl-CoA. Lauroyl-CoA + NADP+ <=> 2-trans-Dodecenoyl-CoA + NADPH + H+ (R03856, EC 1.3.1.38). Catalysed by mitochondrial enoyl-[acyl-carrier protein] reductase / trans-2-enoyl-CoA reductase: MECR.
Step 21: Lauroyl-CoA + Acetyl-CoA <=> 3-Oxotetradecanoyl-CoA. Reaction R03858 (ACAA2, HADHB, ACAA1), as in step 8 of module M00087.
Step 22: 3-Oxotetradecanoyl-CoA <=> (S)-3-Hydroxytetradecanoyl-CoA. Reaction R04739 (HADH, EHHADH, HADHA), as in step 7 of module M00087.
Step 23: (S)-3-Hydroxytetradecanoyl-CoA <=> trans-Tetradec-2-enoyl-CoA. Reaction R04740 (ECHS1, EHHADH, HADHA), as in step 6 of module M00087.
Step 24: trans-Tetradec-2-enoyl-CoA => Tetradecanoyl-CoA. Tetradecanoyl-CoA + NADP+ <=> trans-Tetradec-2-enoyl-CoA + NADPH + H+ (R03989, EC 1.3.1.38). Catalysed by mitochondrial enoyl-[acyl-carrier protein] reductase / trans-2-enoyl-CoA reductase: MECR.
Step 25: Tetradecanoyl-CoA + Acetyl-CoA <=> 3-Oxopalmitoyl-CoA. Reaction R03991 (ACAA2, HADHB, ACAA1), as in step 4 of module M00087.
Step 26: 3-Oxopalmitoyl-CoA <=> (S)-3-Hydroxyhexadecanoyl-CoA. Reaction R04737 (HADH, EHHADH, HADHA), as in step 3 of module M00087.
Step 27: (S)-3-Hydroxyhexadecanoyl-CoA <=> trans-Hexadec-2-enoyl-CoA. Reaction R04738 (ECHS1, EHHADH, HADHA), as in step 2 of module M00087.
Step 28: trans-Hexadec-2-enoyl-CoA => Palmitoyl-CoA. Palmitoyl-CoA + NADP+ <=> trans-Hexadec-2-enoyl-CoA + NADPH + H+ (R01278, EC 1.3.1.38). Catalysed by mitochondrial enoyl-[acyl-carrier protein] reductase / trans-2-enoyl-CoA reductase: MECR.

beta-Oxidation, peroxisome, VLCFA (module M00861, complete in this genome):
Step 1: (6Z,9Z,12Z,15Z,18Z,21Z)-Tetracosahexaenoyl-CoA => (2E,6Z,9Z,12Z,15Z,18Z,21Z)-Tetracosaheptaenoyl-CoA. (6Z,9Z,12Z,15Z,18Z,21Z)-Tetracosahexaenoyl-CoA + Oxygen <=> (2E,6Z,9Z,12Z,15Z,18Z,21Z)-Tetracosaheptaenoyl-CoA + Hydrogen peroxide (R07934, EC 1.3.3.6). Catalysed by acyl-CoA oxidase: ACOX3, ACOX1.
Step 2: (2E,6Z,9Z,12Z,15Z,18Z,21Z)-Tetracosaheptaenoyl-CoA => (3R,6Z,9Z,12Z,15Z,18Z,21Z)-3-Hydroxytetracosahexaenoyl-CoA. (3R,6Z,9Z,12Z,15Z,18Z,21Z)-3-Hydroxytetracosahexaenoyl-CoA <=> (2E,6Z,9Z,12Z,15Z,18Z,21Z)-Tetracosaheptaenoyl-CoA + H2O (R07935, EC 4.2.1.119). Catalysed by (3R)-3-hydroxyacyl-CoA dehydrogenase / 3a,7a,12a-trihydroxy-5b-cholest-24-enoyl-CoA hydratase / enoyl-CoA hydratase 2: HSD17B4 (109278892).
Step 3: (3R,6Z,9Z,12Z,15Z,18Z,21Z)-3-Hydroxytetracosahexaenoyl-CoA => (6Z,9Z,12Z,15Z,18Z,21Z)-3-Oxotetracosahexaenoyl-CoA. (3R,6Z,9Z,12Z,15Z,18Z,21Z)-3-Hydroxytetracosahexaenoyl-CoA + NAD+ <=> (6Z,9Z,12Z,15Z,18Z,21Z)-3-Oxotetracosahexaenoyl-CoA + NADH + H+ (R07936, EC 1.1.1.-). Catalysed by (3R)-3-hydroxyacyl-CoA dehydrogenase / 3a,7a,12a-trihydroxy-5b-cholest-24-enoyl-CoA hydratase / enoyl-CoA hydratase 2: HSD17B4.
Step 4: (6Z,9Z,12Z,15Z,18Z,21Z)-3-Oxotetracosahexaenoyl-CoA => (4Z,7Z,10Z,13Z,16Z,19Z)-Docosahexaenoyl-CoA. (4Z,7Z,10Z,13Z,16Z,19Z)-Docosahexaenoyl-CoA + Acetyl-CoA <=> CoA + (6Z,9Z,12Z,15Z,18Z,21Z)-3-Oxotetracosahexaenoyl-CoA (R07937, EC 2.3.1.16, 2.3.1.176). Catalysed by acetyl-CoA acyltransferase 1: ACAA1; sterol carrier protein 2: SCP2 (109266864).
Step 5: New starting compound: (6Z,9Z,12Z,15Z,18Z)-Tetracosapentaenoyl-CoA => (2E,6Z,9Z,12Z,15Z,18Z)-Tetracosahexaenoyl-CoA. (6Z,9Z,12Z,15Z,18Z)-Tetracosapentaenoyl-CoA + Oxygen <=> (2E,6Z,9Z,12Z,15Z,18Z)-Tetracosahexaenoyl-CoA + Hydrogen peroxide (R07950, EC 1.3.3.6). Catalysed by acyl-CoA oxidase: ACOX3, ACOX1.
Step 6: (2E,6Z,9Z,12Z,15Z,18Z)-Tetracosahexaenoyl-CoA => (3R,6Z,9Z,12Z,15Z,18Z)-3-Hydroxytetracosapentaenoyl-CoA. (3R,6Z,9Z,12Z,15Z,18Z)-3-Hydroxytetracosapentaenoyl-CoA <=> (2E,6Z,9Z,12Z,15Z,18Z)-Tetracosahexaenoyl-CoA + H2O (R07951, EC 4.2.1.119). Catalysed by (3R)-3-hydroxyacyl-CoA dehydrogenase / 3a,7a,12a-trihydroxy-5b-cholest-24-enoyl-CoA hydratase / enoyl-CoA hydratase 2: HSD17B4.
Step 7: (3R,6Z,9Z,12Z,15Z,18Z)-3-Hydroxytetracosapentaenoyl-CoA => (6Z,9Z,12Z,15Z,18Z)-3-Oxotetracosapentaenoyl-CoA. (3R,6Z,9Z,12Z,15Z,18Z)-3-Hydroxytetracosapentaenoyl-CoA + NAD+ <=> (6Z,9Z,12Z,15Z,18Z)-3-Oxotetracosapentaenoyl-CoA + NADH + H+ (R07952, EC 1.1.1.-). Catalysed by (3R)-3-hydroxyacyl-CoA dehydrogenase / 3a,7a,12a-trihydroxy-5b-cholest-24-enoyl-CoA hydratase / enoyl-CoA hydratase 2: HSD17B4.
Step 8: (6Z,9Z,12Z,15Z,18Z)-3-Oxotetracosapentaenoyl-CoA => (4Z,7Z,10Z,13Z,16Z)-Docosapentaenoyl-CoA. (4Z,7Z,10Z,13Z,16Z)-Docosapentaenoyl-CoA + Acetyl-CoA <=> CoA + (6Z,9Z,12Z,15Z,18Z)-3-Oxotetracosapentaenoyl-CoA (R07953, EC 2.3.1.16, 2.3.1.176). Catalysed by acetyl-CoA acyltransferase 1: ACAA1; sterol carrier protein 2: SCP2.

Fatty acid biosynthesis, initiation (module M00082, complete in this genome):
Step 1: Acetyl-CoA => Malonyl-CoA. ATP + Acetyl-CoA + HCO3- <=> ADP + Orthophosphate + Malonyl-CoA (R00742, EC 6.4.1.2). Catalysed by acetyl-CoA carboxylase / biotin carboxylase 1: ACACA (109251979).
Step 2: Malonyl-CoA => Malonyl-[acyl-carrier protein]. Malonyl-CoA + Acyl-carrier protein <=> CoA + Malonyl-[acyl-carrier protein] (R01626, EC 2.3.1.39, 2.3.1.85). Catalysed by [acyl-carrier-protein] S-malonyltransferase: MCAT (109265679); fatty acid synthase, animal type: FASN.
Step 3: From the substrate of step 1: Acetyl-CoA => Acetyl-[acyl-carrier protein]. Acetyl-CoA + Acyl-carrier protein <=> CoA + Acetyl-[acyl-carrier protein] (R01624, EC 2.3.1.85). Catalysed by fatty acid synthase, animal type: FASN.
Step 4: Acetyl-[acyl-carrier protein] + Malonyl-[acyl-carrier protein] => Acetoacetyl-[acp]. Reaction R04355 (FASN, OXSM), as in step 1 of module M00083.

Further reactions:
* Hexadecanoic acid => Palmitoyl-CoA. ATP + Hexadecanoic acid + CoA <=> AMP + Palmitoyl-CoA + Diphosphate (R01280, EC 6.2.1.3). Catalysed by long-chain-fatty-acid---CoA ligase: ACSL6 (109250899), ACSL1 (109251013), ACSL4 (109253666), ACSL3 (109264992), ACSL5 (109272907); long-chain-fatty-acid---CoA ligase: 109255996, ACSBG2 (109255999), ACSBG1 (109273585).
* Hexadecanoyl-[acp] => Hexadecanoic acid. Hexadecanoyl-[acp] + H2O <=> Acyl-carrier protein + Hexadecanoic acid (R01706, EC 2.3.1.85). Catalysed by fatty acid synthase, animal type: FASN.
* Hexadecanoyl-[acp] => 3-Oxostearoyl-[acp]. Hexadecanoyl-[acp] + Malonyl-[acyl-carrier protein] <=> 3-Oxostearoyl-[acp] + Acyl-carrier protein + CO2 (R07762, EC 2.3.1.179, 2.3.1.199). Catalysed by 3-oxoacyl-[acyl-carrier-protein] synthase II: OXSM; elongation of very long chain fatty acids protein 6: ELOVL6 (109248175).
* Palmitoyl-CoA => Hexadecanoic acid. Palmitoyl-CoA + H2O <=> CoA + Hexadecanoic acid (R01274, EC 3.1.2.22). Catalysed by palmitoyl-protein thioesterase: PPT1 (109254853), PPT2 (109260524).
* Palmitoyl-CoA => 3-Oxostearoyl-CoA. Malonyl-CoA + Palmitoyl-CoA <=> 3-Oxostearoyl-CoA + CoA + CO2 (R07758, EC 2.3.1.199). Catalysed by elongation of very long chain fatty acids protein 6: ELOVL6.
* 3-Oxostearoyl-CoA => 3-Hydroxyoctadecanoyl-CoA. 3-Oxostearoyl-CoA + NADPH + H+ <=> 3-Hydroxyoctadecanoyl-CoA + NADP+ (R07759, EC 1.1.1.330). Catalysed by 17beta-estradiol 17-dehydrogenase / very-long-chain 3-oxoacyl-CoA reductase: HSD17B12 (109279204).
* 3-Hydroxyoctadecanoyl-CoA => (2E)-Octadecenoyl-CoA. 3-Hydroxyoctadecanoyl-CoA <=> (2E)-Octadecenoyl-CoA + H2O (R07760, EC 4.2.1.134). Catalysed by very-long-chain (3R)-3-hydroxyacyl-CoA dehydratase: HACD4 (109247052), HACD3 (109262830), HACD2 (109266497), HACD1 (109273678).
* (2E)-Octadecenoyl-CoA => Stearoyl-CoA. (2E)-Octadecenoyl-CoA + NADPH + H+ <=> Stearoyl-CoA + NADP+ (R07761, EC 1.3.1.93). Catalysed by very-long-chain enoyl-CoA reductase: 109247758, TECR (109253922).
* Links Stearoyl-CoA and Oleoyl-CoA. Stearoyl-CoA + 2 Ferrocytochrome b5 + Oxygen + 2 H+ <=> Oleoyl-CoA + 2 Ferricytochrome b5 + 2 H2O (R02222, EC 1.14.19.1). Catalysed by stearoyl-CoA desaturase (Delta-9 desaturase): SCD (109272770), SCD5 (109276814).
* Linoleoyl-CoA => gamma-Linolenoyl-CoA. Linoleoyl-CoA + 2 Ferrocytochrome b5 + Oxygen + 2 H+ <=> gamma-Linolenoyl-CoA + 2 Ferricytochrome b5 + 2 H2O (R03814, EC 1.14.19.3). Catalysed by acyl-CoA 6-desaturase (Delta-6 desaturase): FADS2 (109246554), 109261216.
* (9Z,12Z,15Z)-Octadecatrienoyl-CoA => (6Z,9Z,12Z,15Z)-Octadecatetraenoyl-CoA. (9Z,12Z,15Z)-Octadecatrienoyl-CoA + 2 Ferrocytochrome b5 + Oxygen + 2 H+ <=> (6Z,9Z,12Z,15Z)-Octadecatetraenoyl-CoA + 2 Ferricytochrome b5 + 2 H2O (R07933, EC 1.14.19.3). Catalysed by acyl-CoA 6-desaturase (Delta-6 desaturase): FADS2, 109261216.
* Oleoyl-CoA => (6Z,9Z)-Octadecadienoyl-CoA. Oleoyl-CoA + 2 Ferrocytochrome b5 + Oxygen + 2 H+ <=> (6Z,9Z)-Octadecadienoyl-CoA + 2 Ferricytochrome b5 + 2 H2O (R12167, EC 1.14.19.3). Catalysed by acyl-CoA 6-desaturase (Delta-6 desaturase): FADS2, 109261216.
* L-Palmitoylcarnitine => Palmitoyl-CoA. Palmitoyl-CoA + L-Carnitine <=> CoA + L-Palmitoylcarnitine (R01923, EC 2.3.1.21). Catalysed by carnitine O-palmitoyltransferase 1, liver isoform: CPT1A (109246884); carnitine O-palmitoyltransferase 2: CPT2 (109266859); carnitine O-palmitoyltransferase 1, muscle isoform: CPT1B (109265787); carnitine O-palmitoyltransferase 1, brain isoform: CPT1C (109253045).
* (9Z,12Z,15Z,18Z,21Z)-Tetracosapentaenoyl-CoA => (6Z,9Z,12Z,15Z,18Z,21Z)-Tetracosahexaenoyl-CoA. (9Z,12Z,15Z,18Z,21Z)-Tetracosapentaenoyl-CoA + 2 Ferrocytochrome b5 + Oxygen + 2 H+ <=> (6Z,9Z,12Z,15Z,18Z,21Z)-Tetracosahexaenoyl-CoA + 2 Ferricytochrome b5 + 2 H2O (R11110, EC 1.14.19.3). Catalysed by acyl-CoA 6-desaturase (Delta-6 desaturase): FADS2, 109261216.
* (9Z,12Z,15Z,18Z)-Tetracosatetraenoyl-CoA => (6Z,9Z,12Z,15Z,18Z)-Tetracosapentaenoyl-CoA. (9Z,12Z,15Z,18Z)-Tetracosatetraenoyl-CoA + 2 Ferrocytochrome b5 + Oxygen + 2 H+ <=> (6Z,9Z,12Z,15Z,18Z)-Tetracosapentaenoyl-CoA + 2 Ferricytochrome b5 + 2 H2O (R11111, EC 1.14.19.3). Catalysed by acyl-CoA 6-desaturase (Delta-6 desaturase): FADS2, 109261216.
* Icosenoyl-CoA => (8Z,11Z)-Icosadienoyl-CoA. Icosenoyl-CoA + 2 Ferrocytochrome b5 + Oxygen + 2 H+ <=> (8Z,11Z)-Icosadienoyl-CoA + 2 Ferricytochrome b5 + 2 H2O (R12168, EC 1.14.19.3). Catalysed by acyl-CoA 6-desaturase (Delta-6 desaturase): FADS2, 109261216.
* (8Z,11Z)-Icosadienoyl-CoA => (5Z,8Z,11Z)-Icosatrienoyl-CoA. (8Z,11Z)-Icosadienoyl-CoA + 2 Ferrocytochrome b5 + Oxygen + 2 H+ <=> (5Z,8Z,11Z)-Icosatrienoyl-CoA + 2 Ferricytochrome b5 + 2 H2O (R12169, EC 1.14.19.44). Catalysed by acyl-CoA (8-3)-desaturase (Delta-5 desaturase): FADS1 (109246555).
* (11Z,14Z,17Z)-Icosatrienoyl-CoA => (8Z,11Z,14Z,17Z)-Icosatetraenoyl-CoA. (11Z,14Z,17Z)-Icosatrienoyl-CoA + 2 Ferrocytochrome b5 + Oxygen + 2 H+ <=> (8Z,11Z,14Z,17Z)-Icosatetraenoyl-CoA + 2 Ferricytochrome b5 + 2 H2O (R12170, EC 1.14.19.3). Catalysed by acyl-CoA 6-desaturase (Delta-6 desaturase): FADS2, 109261216.
* (8Z,11Z,14Z,17Z)-Icosatetraenoyl-CoA => (5Z,8Z,11Z,14Z,17Z)-Icosapentaenoyl-CoA. (8Z,11Z,14Z,17Z)-Icosatetraenoyl-CoA + 2 Ferrocytochrome b5 + Oxygen + 2 H+ <=> (5Z,8Z,11Z,14Z,17Z)-Icosapentaenoyl-CoA + 2 Ferricytochrome b5 + 2 H2O (R11060, EC 1.14.19.44). Catalysed by acyl-CoA (8-3)-desaturase (Delta-5 desaturase): FADS1.
* (11Z,14Z)-Icosadienoyl-CoA => 8,11,14-Eicosatrienoyl-CoA. (11Z,14Z)-Icosadienoyl-CoA + 2 Ferrocytochrome b5 + Oxygen + 2 H+ <=> 8,11,14-Eicosatrienoyl-CoA + 2 Ferricytochrome b5 + 2 H2O (R12171, EC 1.14.19.3). Catalysed by acyl-CoA 6-desaturase (Delta-6 desaturase): FADS2, 109261216.
* 8,11,14-Eicosatrienoyl-CoA => Arachidonyl-CoA. 8,11,14-Eicosatrienoyl-CoA + 2 Ferrocytochrome b5 + Oxygen + 2 H+ <=> Arachidonyl-CoA + 2 Ferricytochrome b5 + 2 H2O (R11059, EC 1.14.19.44). Catalysed by acyl-CoA (8-3)-desaturase (Delta-5 desaturase): FADS1.
* Malonate => Malonyl-CoA. ATP + Malonate + CoA <=> AMP + Diphosphate + Malonyl-CoA (R12300, EC 6.2.1.76, 6.2.1.-). Catalysed by malonyl-CoA/methylmalonyl-CoA synthetase: ACSF3 (109245531).

Other genes on the map:
* ELOVL2 (109249646): elongation of very long chain fatty acids protein 2 [K10205; EC 2.3.1.199]
* ELOVL5 (109271763): elongation of very long chain fatty acids protein 5 [K10244; EC 2.3.1.199]
* ELOVL1 (109254788): elongation of very long chain fatty acids protein 1 [K10247; EC 2.3.1.199]
* ELOVL3 (109272814): elongation of very long chain fatty acids protein 3 [K10248; EC 2.3.1.199]
* ELOVL4 (109263327): elongation of very long chain fatty acids protein 4 [K10249; EC 2.3.1.199]
* 109276187: elongation of very long chain fatty acids protein 4 [K10249; EC 2.3.1.199]
* ELOVL7 (109246364): elongation of very long chain fatty acids protein 7 [K10250; EC 2.3.1.199]
* HSD17B8 (109271428): estradiol 17-beta-dehydrogenase 8 [K13370; EC 1.1.1.62, 1.1.1.239]

Modules complete in this genome:
* beta-Oxidation, acyl-CoA synthesis (M00086)
* Fatty acid elongation in endoplasmic reticulum (M00415)
* Fatty acid biosynthesis, initiation (M00082)
* Fatty acid biosynthesis, elongation (M00083)
* Fatty acid elongation in mitochondria (M00085)
* beta-Oxidation (M00087)
* beta-Oxidation, peroxisome, VLCFA (M00861)
* Fatty acid biosynthesis in mitochondria, animals (M00873)
